One subsystem of Model Exported from COBRA Toolbox (emilpaulitz/PCM), a genome-scale metabolic model of an organism or community that the file does not name: 12 reactions and 8 genes.

- 5-Methyltetrahydropteroyltri-L-glutamate + Selenohomocysteine => Tetrahydropteroyltri-L-glutamate + L-Selenomethionine in the chloroplast. 5-methyltetrahydropteroyltri-L-glutamate:L-selenohomocysteine Se-methyltransferase, encoded by ATJea_5G28540.
- 3 Nicotinamide adenine dinucleotide phosphate - reduced + 5 H+, proton + Selenite => 3 H2O, water + 3 Nicotinamide adenine dinucleotide phosphate + Hydrogen selenide in the chloroplast. hydrogen selenide:NADP+ oxidoreductase (EC 1.8.1.9), encoded by ATJea_2G40620.
- 3 H2O, water + 6 Oxidized ferredoxin + Hydrogen selenide => 8 H+, proton + 6 Reduced ferredoxin + Selenite in the chloroplast. Hydrogen-sulfide:ferredoxin oxidoreductase (EC 1.8.7.1), encoded by ATJea_5G13480.
- Nicotinamide adenine dinucleotide - reduced + H+, proton + L-Selenocysteine => L-Alanine + Hydrogen selenide + Nicotinamide adenine dinucleotide in the chloroplast. L-selenocysteine selenide-lyase (L-alanine-forming) (EC 4.4.1.16), encoded by ATJea_1G17330.
- L-Alanine + Hydrogen selenide + Nicotinamide adenine dinucleotide => Nicotinamide adenine dinucleotide - reduced + H+, proton + L-Selenocysteine in the chloroplast. L-selenocysteine selenide-lyase (L-alanine-forming) (reversible) (EC 4.4.1.16), encoded by ATJea_1G17330.
- 8 H+, proton + 6 Reduced ferredoxin + Selenite => 3 H2O, water + 6 Oxidized ferredoxin + Hydrogen selenide in the chloroplast. Hydrogen-sulfide:ferredoxin oxidoreductase (reversible) (EC 1.8.7.1), encoded by ATJea_5G13480.
- 2 H2O, water + 2 Nicotinamide adenine dinucleotide phosphate + Methaneselenol => 2 Nicotinamide adenine dinucleotide phosphate - reduced + 2 H+, proton + Methylselenic acid in the chloroplast. methaneselenol:NADP+ oxidoreductase (reversible), encoded by ATJea_2G40620.
- Adenosine 5-triphosphate + H+, proton + Selenate => Diphosphate, Pyrophosphate + Adenylyl selenate in the chloroplast. ATP:selenate adenylyltransferase, encoded by ATJea_3G32070. Imported from aragem model, gpr from Uniprot
- Adenosine 5-triphosphate + H+, proton + Selenate => Diphosphate, Pyrophosphate + Adenylyl selenate in the chloroplast. ATP:selenate adenylyltransferase, encoded by ATJea_4G21580. Imported from aragem model, gpr from Uniprot
- Adenosine 5-triphosphate + H+, proton + Selenate => Diphosphate, Pyrophosphate + Adenylyl selenate in the chloroplast. ATP:selenate adenylyltransferase, encoded by ATJea_5G43120. Imported from aragem model, gpr from Uniprot
- 2 Nicotinamide adenine dinucleotide phosphate - reduced + 2 H+, proton + Methylselenic acid => 2 H2O, water + 2 Nicotinamide adenine dinucleotide phosphate + Methaneselenol in the chloroplast. methaneselenol:NADP+ oxidoreductase, encoded by ATJea_2G40620.
- O-Acetyl-L-serine + Hydrogen selenide => Acetate + H+, proton + L-Selenocysteine in the chloroplast. O3-Acetyl-L-serine acetate-lyase (adding hydrogen sulfide) (EC 2.5.1.47), encoded by ATJea_2G42750.

Genes: ATJea_2G40620, ATJea_1G17330, ATJea_5G13480, ATJea_2G42750, ATJea_3G32070, ATJea_4G21580, ATJea_5G43120, ATJea_5G28540

Subsystem: Selenocompound metabolism